Path2Models BMID000000142279: Thiamine metabolism
Organism: Taylorella equigenitalis 14/56
9 reactions and 7 genes.
The model assigns no subsystems; reactions are grouped by the KEGG pathway of their KEGG reaction, so a group may be only a fragment of its pathway. Arrows are two-way because the pipeline did not curate directions.

1. glycine oxidase, EC 1.4.3.19
   2-iminoacetate <-> glycine  (intracellular)
   Genes: KUK_1329

2. L-cysteine:[ThiI] sulfurtransferase, EC 2.8.1.7
   L-cysteine zwitterion + [Enzyme]-cysteine <-> L-alanine zwitterion + [Enzyme]-S-sulfanylcysteine  (intracellular)
   Genes: KUK_0505

3. ATP:4-amino-2-methyl-5-phosphomethylpyrimidine phosphotransferase, EC 2.7.4.7
   2-Methyl-4-amino-5-hydroxymethylpyrimidine diphosphate + ADP <-> ATP + 4-amino-2-methyl-5-phosphonatomethylpyrimidine(2-)  (intracellular)
   Genes: KUK_1229

4. ATP:4-amino-5-hydroxymethyl-2-methylpyrimidine 5-phosphotransferase, EC 2.7.1.49
   H(+) + ADP + 4-amino-2-methyl-5-phosphonatomethylpyrimidine(2-) <-> ATP + 4-amino-5-hydroxymethyl-2-methylpyrimidine  (intracellular)
   Genes: KUK_1229

5. R03472
   4-amino-5-hydroxymethyl-2-methylpyrimidine <-> 5-amino-1-(5-phosphonato-D-ribosyl)imidazol-3-ium  (intracellular)
   Genes: KUK_0490

6. 2-methyl-4-amino-5-hydroxymethylpyrimidine-diphosphate:4-methyl-5-(2-phosphoethyl)-thiazole 2-methyl-4-aminopyridine-5-methenyltransferase, EC 2.5.1.3
   H(+) + 2-Methyl-4-amino-5-hydroxymethylpyrimidine diphosphate + 4-methyl-5-(2-phosphonatooxyethyl)thiazole(2-) <-> diphosphate(3-) + thiamine(1+) monophosphate(2-)  (intracellular)
   Genes: KUK_0264

7. ATP:thiamin-phosphate phosphotransferase, EC 2.7.4.16
   ATP + thiamine(1+) monophosphate(2-) <-> ADP + Thiamine diphosphate  (intracellular)
   Genes: KUK_1181

8. Thiamin diphosphate phosphohydrolase, EC 3.6.1.15
   H2O + Thiamine diphosphate <-> H(+) + thiamine(1+) monophosphate(2-) + phosphate  (intracellular)
   Genes: KUK_1181

9. 1-Deoxy-D-xylulose-5-phosphate pyruvate-lyase (carboxylating), EC 2.2.1.7
   H(+) + pyruvate + D-glyceraldehyde 3-phosphate <-> CO(2) + 1-deoxy-D-xylulose 5-phosphate(2-)  (intracellular)
   Genes: KUK_0229

Genes: KUK_1181, KUK_1329, KUK_0505, KUK_0490, KUK_1229, KUK_0264, KUK_0229